One subsystem of C_difficile_630 (cumbof/muODE), a genome-scale metabolic model of an organism or community that the file does not name: 25 reactions and 12 genes.

1. L-Aspartate:2-oxoglutarate aminotransferase, EC 2.6.1.1, 2.6.1.57, 2.6.1.27
   2-Oxoglutarate + L-Aspartate ⇌ L-Glutamate + Oxaloacetate  (cytosol)
   Genes: NC_009089_1_116 or NC_009089_1_2286 or NC_009089_1_2607 or NC_009089_1_2924
   KEGG R00355; MetaNetX MNXR96079

2. L-Tryptophan:2-oxoglutarate aminotransferase, EC 2.6.1.1, 2.6.1.57, 2.6.1.27
   2-Oxoglutarate + L-Tryptophan ⇌ L-Glutamate + Indolepyruvate  (cytosol)
   Genes: NC_009089_1_116 or NC_009089_1_2286 or NC_009089_1_2607 or NC_009089_1_2924
   KEGG R00684; MetaNetX MNXR104947

3. L-Phenylalanine:2-oxoglutarate aminotransferase, EC 2.6.1.1, 2.6.1.57, 2.6.1.27
   2-Oxoglutarate + L-Phenylalanine ⇌ L-Glutamate + Phenylpyruvate  (cytosol)
   Genes: NC_009089_1_116 or NC_009089_1_2286 or NC_009089_1_2607 or NC_009089_1_2924
   MetaNetX MNXR102631

4. L-Tyrosine:2-oxoglutarate aminotransferase, EC 2.6.1.1, 2.6.1.57, 2.6.1.27
   2-Oxoglutarate + L-Tyrosine ⇌ L-Glutamate + p-hydroxyphenylpyruvate  (cytosol)
   Genes: NC_009089_1_116 or NC_009089_1_2286 or NC_009089_1_2607 or NC_009089_1_2924
   KEGG R00734; MetaNetX MNXR105000

5. L-Cysteine:2-oxoglutarate aminotransferase, EC 2.6.1.1, 2.6.1.57, 2.6.1.27
   2-Oxoglutarate + L-Cysteine ⇌ L-Glutamate + Mercaptopyruvate  (cytosol)
   Genes: NC_009089_1_116 or NC_009089_1_2286 or NC_009089_1_2607 or NC_009089_1_2924
   KEGG R00895, R00896; MetaNetX MNXR96990

6. L-Cysteate:2-oxoglutarate aminotransferase, EC 2.6.1.1, 2.6.1.57, 2.6.1.27
   2-Oxoglutarate + L-Cysteate ⇌ L-Glutamate + 3-Sulfopyruvate  (cytosol)
   Genes: NC_009089_1_116 or NC_009089_1_2286 or NC_009089_1_2607 or NC_009089_1_2924
   KEGG R02433; MetaNetX MNXR95161

7. 3-Sulfino-L-alanine:2-oxoglutarate aminotransferase, EC 2.6.1.1, 2.6.1.57, 2.6.1.27
   2-Oxoglutarate + 3-Sulfinoalanine ⇌ L-Glutamate + 3-Sulfinopyruvate  (cytosol)
   Genes: NC_009089_1_116 or NC_009089_1_2286 or NC_009089_1_2607 or NC_009089_1_2924
   KEGG R02619; MetaNetX MNXR107620

8. 5-Hydroxy-L-tryptophan:2-oxoglutarate aminotransferase, EC 2.6.1.1, 2.6.1.57, 2.6.1.27
   2-Oxoglutarate + 5-Hydroxy-L-tryptophan ⇌ L-Glutamate + 5-Hydroxyindolepyruvate  (cytosol)
   Genes: NC_009089_1_116 or NC_009089_1_2286 or NC_009089_1_2607 or NC_009089_1_2924
   MetaNetX MNXR107675

9. L-erythro-4-Hydroxyglutamate:2-oxoglutarate aminotransferase, EC 2.6.1.1, 2.6.1.57, 2.6.1.27
   2-Oxoglutarate + (2S,4R)-2-amino-4-hydroxypentanedioate ⇌ L-Glutamate + (2R)-2-hydroxy-4-oxopentanedioate  (cytosol)
   Genes: NC_009089_1_116 or NC_009089_1_2286 or NC_009089_1_2607 or NC_009089_1_2924

10. 4-hydroxyphenyllactate:NAD+ oxidoreductase, EC 1.1.1.110
   NAD + HPL ⇌ H+ + NADH + p-hydroxyphenylpyruvate  (cytosol)
   Genes: NC_009089_1_407
   KEGG R03336; MetaNetX MNXR94842

11. (R)-3-(4-hydroxyphenyl)lactate:NAD+ 2-oxidoreductase, EC 1.1.1.110
   NAD + (R)-3-(4-Hydroxyphenyl)lactate ⇌ H+ + NADH + p-hydroxyphenylpyruvate  (cytosol)
   Genes: NC_009089_1_407
   KEGG R03337; MetaNetX MNXR108103

12. 4-Hydroxyphenyllactate:NADP+ oxidoreductase, EC 1.1.1.110
   NADP + HPL ⇌ H+ + NADPH + p-hydroxyphenylpyruvate  (cytosol)
   Genes: NC_009089_1_407
   KEGG R03338; MetaNetX MNXR108104

13. (R)-3-(4-hydroxyphenyl)lactate:NADP+ 2-oxidoreductase, EC 1.1.1.110
   NADP + (R)-3-(4-Hydroxyphenyl)lactate ⇌ H+ + NADPH + p-hydroxyphenylpyruvate  (cytosol)
   Genes: NC_009089_1_407
   KEGG R03339; MetaNetX MNXR108105

14. Phenyllactate:NAD+ oxidoreductase, EC 1.1.1.110
   NAD + PLCT ⇌ H+ + NADH + Phenylpyruvate  (cytosol)
   Genes: NC_009089_1_407
   MetaNetX MNXR106955

15. Phenyllactate:NADP+ oxidoreductase, EC 1.1.1.110
   NADP + PLCT ⇌ H+ + NADPH + Phenylpyruvate  (cytosol)
   Genes: NC_009089_1_407
   MetaNetX MNXR106956

16. Indolelactate:NAD+ oxidoreductase, EC 1.1.1.110
   NAD + Indolelactate ⇌ H+ + NADH + Indolepyruvate  (cytosol)
   Genes: NC_009089_1_407
   KEGG R01971; MetaNetX MNXR107253

17. (E)-cinnamoyl-CoA:(R)-phenyllactate CoA-transferase, EC 2.8.3.17
   H+ + PLCT + Cinnamoyl-CoA → (E)-Cinnamate + (R)-Phenyllactyl-CoA  (cytosol)
   Genes: NC_009089_1_408 or NC_009089_1_818
   KEGG R07796; MetaNetX MNXR111381

18. 3-(aryl)acrylate reductase, EC 1.3.8.15
   (E)-Cinnamate + ETF-Reduced → H+ + ETF-Oxidized + Phenylpropanoate  (cytosol)
   Genes: NC_009089_1_1080 or NC_009089_1_412 or NC_009089_1_819

19. (R)-3-(aryl)lactoyl-CoA dehydratase, EC 4.2.1.175
   (R)-Phenyllactyl-CoA → H2O + H+ + Cinnamoyl-CoA  (cytosol)
   Genes: NC_009089_1_410 and NC_009089_1_411

20. (R)-3-(aryl)lactoyl-CoA dehydratase, EC 4.2.1.175
   (R)-3-(indol-3-yl)lactoyl-CoA → H2O + (E)-3-(indol-3-yl)acryloyl-CoA  (cytosol)
   Genes: NC_009089_1_410 and NC_009089_1_411

21. 3-(aryl)acryloyl-CoA:(R)-3-(aryl)lactate CoA-transferase, EC 2.8.3.17
   Indolelactate + (E)-3-(indol-3-yl)acryloyl-CoA ⇌ (R)-3-(indol-3-yl)lactoyl-CoA + (2E)-3-(1H-indol-3-yl)prop-2-enoate  (cytosol)
   Genes: NC_009089_1_408 or NC_009089_1_818

22. 3-(aryl)acrylate reductase, EC 1.3.8.15
   ETF-Reduced + (2E)-3-(1H-indol-3-yl)prop-2-enoate → H+ + ETF-Oxidized + 3-(1H-indol-3-yl)propanoate  (cytosol)
   Genes: NC_009089_1_1080 or NC_009089_1_412 or NC_009089_1_819

23. (R)-3-(aryl)lactoyl-CoA dehydratase, EC 4.2.1.175
   (2R)-2-hydroxy-3-(4-hydroxyphenyl)propanoyl-CoA → H2O + 4-Coumaroyl-CoA  (cytosol)
   Genes: NC_009089_1_410 and NC_009089_1_411

24. 3-(aryl)acryloyl-CoA:(R)-3-(aryl)lactate CoA-transferase, EC 2.8.3.17
   4-Coumaroyl-CoA + (R)-3-(4-Hydroxyphenyl)lactate ⇌ 4-Coumarate + (2R)-2-hydroxy-3-(4-hydroxyphenyl)propanoyl-CoA  (cytosol)
   Genes: NC_009089_1_408 or NC_009089_1_818

25. 3-(aryl)acrylate reductase, EC 1.3.8.15
   4-Coumarate + ETF-Reduced → H+ + ETF-Oxidized + Phloretate  (cytosol)
   Genes: NC_009089_1_1080 or NC_009089_1_412 or NC_009089_1_819

Genes: NC_009089_1_116, NC_009089_1_2286, NC_009089_1_2607, NC_009089_1_2924, NC_009089_1_407, NC_009089_1_408, NC_009089_1_818, NC_009089_1_1080, NC_009089_1_412, NC_009089_1_819, NC_009089_1_410, NC_009089_1_411

Subsystem: PWY-8017-2